One subsystem of reduced_model_S40 (LewisLabUCSD/iCHO3K), a genome-scale metabolic model of an organism or community that the file does not name: 7 reactions.

Boundary reactions, nucleus, leaves the system: 1-alpha,25-dihydroxyvitamin d3.
Boundary reactions, endoplasmic reticulum, leaves the system: glucosyl, fucosyl-polypeptide; rac-4-hydroxy-4-o-(beta-d-glucuronide)-all-trans-retinoate; glycophosphatidylinositol (gpi) signal sequence (c-terminal peptide).
Boundary reactions, Golgi apparatus, leaves the system: n-acetylneuraminate, galactosyl, n-acetylglucosaminyl, fucosyl-polypeptide; alpha dystroglycan.
Boundary reactions, lysosome, leaves the system: protein-linked asparagine residue (n-glycosylation site).

Subsystem: INTRACELLULAR DEMAND